A KEGG organism pathway
Organism: Variovorax boronicumulans (Prokaryotes > Bacteria > Betaproteobacteria > Variovorax) (part 3 of 3)
Genes are placed on KEGG's reference pathway by orthology. The organism may not use every step.

## Further reactions
  sn-Glycerol 3-phosphate <=> Glycerone phosphate. sn-Glycerol 3-phosphate + FAD <=> Glycerone phosphate + FADH2 (R00848, EC 1.1.5.3). Catalysed by glycerol-3-phosphate dehydrogenase: CKY39_02125, CKY39_13395.
  sn-Glycerol 3-phosphate <=> 1-Acyl-sn-glycerol 3-phosphate. Acyl phosphate + sn-Glycerol 3-phosphate <=> 1-Acyl-sn-glycerol 3-phosphate + Orthophosphate (R12241, EC 2.3.1.275). Catalysed by acyl phosphate:glycerol-3-phosphate acyltransferase: CKY39_24690.
  D-Ribulose 5-phosphate <=> D-Xylulose 5-phosphate (R01529, EC 5.1.3.1). Catalysed by ribulose-phosphate 3-epimerase: CKY39_02875.
  2-Polyprenyl-6-methoxy-1,4-benzoquinone <=> 2-Polyprenyl-3-methyl-6-methoxy-1,4-benzoquinone. 2-Polyprenyl-6-methoxy-1,4-benzoquinone + S-Adenosyl-L-methionine <=> 2-Polyprenyl-3-methyl-6-methoxy-1,4-benzoquinone + S-Adenosyl-L-homocysteine (R08774). Catalysed by demethylmenaquinone methyltransferase / 2-methoxy-6-polyprenyl-1,4-benzoquinol methylase: CKY39_18405.
  2-Polyprenyl-3-methyl-6-methoxy-1,4-benzoquinone <=> 2-Polyprenyl-3-methyl-5-hydroxy-6-methoxy-1,4-benzoquinone. 2-Polyprenyl-3-methyl-6-methoxy-1,4-benzoquinone + Reduced acceptor + Oxygen <=> 2-Polyprenyl-3-methyl-5-hydroxy-6-methoxy-1,4-benzoquinone + Acceptor + H2O (R08775, EC 1.14.13.-). Catalysed by 3-demethoxyubiquinol 3-hydroxylase: CKY39_05465.
  D-Fructose 6-phosphate <=> D-Fructose 1,6-bisphosphate. ATP + D-Fructose 6-phosphate <=> ADP + D-Fructose 1,6-bisphosphate (R00756, EC 2.7.1.11). Catalysed by ATP-dependent phosphofructokinase / diphosphate-dependent phosphofructokinase: CKY39_02575.
  D-Fructose 1,6-bisphosphate <=> Glycerone phosphate + D-Glyceraldehyde 3-phosphate (R01068, EC 4.1.2.13). Catalysed by fructose-bisphosphate aldolase, class II: CKY39_31955.
  D-Glyceraldehyde 3-phosphate <=> Glycerone phosphate (R01015, EC 5.3.1.1). Catalysed by triosephosphate isomerase (TIM): CKY39_22810.
  D-Glyceraldehyde 3-phosphate <=> 3-Phospho-D-glyceroyl phosphate. D-Glyceraldehyde 3-phosphate + Orthophosphate + NAD+ <=> 3-Phospho-D-glyceroyl phosphate + NADH + H+ (R01061, EC 1.2.1.12). Catalysed by glyceraldehyde 3-phosphate dehydrogenase (phosphorylating): gap (CKY39_32770).
  D-Glyceraldehyde 3-phosphate + D-Fructose 6-phosphate <=> D-Erythrose 4-phosphate + D-Xylulose 5-phosphate. D-Fructose 6-phosphate + D-Glyceraldehyde 3-phosphate <=> D-Erythrose 4-phosphate + D-Xylulose 5-phosphate (R01067, EC 2.2.1.1). Catalysed by transketolase: CKY39_03885, CKY39_03890, CKY39_32775.
  D-Glyceraldehyde 3-phosphate + Sedoheptulose 7-phosphate <=> D-Xylulose 5-phosphate + D-Ribose 5-phosphate. Sedoheptulose 7-phosphate + D-Glyceraldehyde 3-phosphate <=> D-Ribose 5-phosphate + D-Xylulose 5-phosphate (R01641, EC 2.2.1.1). Catalysed by transketolase: CKY39_03885, CKY39_03890, CKY39_32775.
  D-Ribose 5-phosphate <=> 5-Phospho-alpha-D-ribose 1-diphosphate. ATP + D-Ribose 5-phosphate <=> AMP + 5-Phospho-alpha-D-ribose 1-diphosphate (R01049, EC 2.7.6.1). Catalysed by ribose-phosphate pyrophosphokinase: CKY39_27375.
  D-Ribose 5-phosphate <=> D-Ribulose 5-phosphate (R01056, EC 5.3.1.6). Catalysed by ribose 5-phosphate isomerase A: CKY39_20225.
  D-Glyceraldehyde 3-phosphate + Sedoheptulose 7-phosphate <=> D-Erythrose 4-phosphate + D-Fructose 6-phosphate. Sedoheptulose 7-phosphate + D-Glyceraldehyde 3-phosphate <=> D-Erythrose 4-phosphate + D-Fructose 6-phosphate (R08575, EC 2.2.1.2). Catalysed by transaldolase: tal (CKY39_05545), CKY39_05605.
  D-Fructose 6-phosphate <=> D-Fructose 1,6-bisphosphate. D-Fructose 1,6-bisphosphate + H2O <=> D-Fructose 6-phosphate + Orthophosphate (R00762, EC 3.1.3.11). Catalysed by fructose-1,6-bisphosphatase I: CKY39_24935.
  D-Fructose 6-phosphate <=> D-Fructose 1,6-bisphosphate. Diphosphate + D-Fructose 6-phosphate <=> Orthophosphate + D-Fructose 1,6-bisphosphate (R00764, EC 2.7.1.90). Catalysed by ATP-dependent phosphofructokinase / diphosphate-dependent phosphofructokinase: CKY39_02575.
  L-2-Aminoadipate <=> 2-Oxoadipate. L-2-Aminoadipate + 2-Oxoglutarate <=> 2-Oxoadipate + L-Glutamate (R01939, EC 2.6.1.39). Catalysed by 2-aminoadipate transaminase: CKY39_15940.
  2-Oxoadipate <=> Glutaryl-CoA. 2-Oxoadipate + CoA + NAD+ <=> Glutaryl-CoA + CO2 + NADH + H+ (R01933, EC 1.2.1.-). Catalysed by dihydrolipoyl dehydrogenase: lpdA; 2-oxoglutarate dehydrogenase E2 component (dihydrolipoamide succinyltransferase): CKY39_20135.
  Glutaryl-CoA <=> Crotonoyl-CoA. Glutaryl-CoA + Electron-transferring flavoprotein <=> Crotonoyl-CoA + Reduced electron-transferring flavoprotein + CO2 (R02488, EC 1.3.8.6). Catalysed by glutaryl-CoA dehydrogenase: CKY39_00650.
  Indole <=> L-Tryptophan. L-Serine + Indole <=> L-Tryptophan + H2O (R00674, EC 4.2.1.20). Catalysed by tryptophan synthase beta chain: trpB.
  S-Adenosyl-L-methionine <=> S-Adenosylmethioninamine. S-Adenosyl-L-methionine + H+ <=> S-Adenosylmethioninamine + CO2 (R00178, EC 4.1.1.50). Catalysed by S-adenosylmethionine decarboxylase: CKY39_32780.
  L-Arginine <=> Urea + L-Ornithine. L-Arginine + H2O <=> L-Ornithine + Urea (R00551, EC 3.5.3.1). Catalysed by arginase: rocF (CKY39_29725).
  L-Arginine <=> Agmatine. L-Arginine <=> Agmatine + CO2 (R00566, EC 4.1.1.19). Catalysed by arginine decarboxylase: CKY39_18035.
  Agmatine <=> N-Carbamoylputrescine. Agmatine + H2O <=> N-Carbamoylputrescine + Ammonia (R01416, EC 3.5.3.12). Catalysed by agmatine deiminase: CKY39_13225, CKY39_13235.
  Propanoyl-CoA <=> (S)-Methylmalonyl-CoA. ATP + Propanoyl-CoA + HCO3- <=> ADP + Orthophosphate + (S)-Methylmalonyl-CoA (R01859, EC 6.4.1.3). Catalysed by propionyl-CoA carboxylase alpha subunit: accC (CKY39_20440); propionyl-CoA carboxylase beta subunit: CKY39_20445; acetyl-CoA/propionyl-CoA/long-chain acyl-CoA carboxylase, biotin carboxylase, biotin carboxyl carrier protein: CKY39_31705.
  Prephenate <=> 3-(4-Hydroxyphenyl)pyruvate. Prephenate + NAD+ <=> 3-(4-Hydroxyphenyl)pyruvate + CO2 + NADH + H+ (R01728, EC 1.3.1.12). Catalysed by prephenate dehydrogenase: CKY39_10115.
  Isocitrate <=> 2-Oxoglutarate. Isocitrate + NAD+ <=> 2-Oxoglutarate + CO2 + NADH + H+ (R00709, EC 1.1.1.41). Catalysed by isocitrate dehydrogenase (NAD+): CKY39_07390.
  Isocitrate <=> Oxalosuccinate. Isocitrate + NADP+ <=> Oxalosuccinate + NADPH + H+ (R01899, EC 1.1.1.42). Catalysed by isocitrate dehydrogenase: CKY39_26145.
  Oxalosuccinate <=> 2-Oxoglutarate. Oxalosuccinate <=> 2-Oxoglutarate + CO2 (R00268, EC 1.1.1.42). Catalysed by isocitrate dehydrogenase: CKY39_26145.
  (S)-Malate <=> Fumarate. (S)-Malate <=> Fumarate + H2O (R01082, EC 4.2.1.2). Catalysed by fumarate hydratase, class I: CKY39_15640.
  D-Glucose 1-phosphate <=> alpha-D-Glucose 6-phosphate (R00959, EC 5.4.2.2). Catalysed by phosphoglucomutase: CKY39_17605.
  alpha-D-Glucose 6-phosphate <=> beta-D-Glucose 6-phosphate (R02739, EC 5.1.3.15, 5.3.1.9). Catalysed by glucose-6-phosphate 1-epimerase: CKY39_05955; glucose-6-phosphate isomerase: CKY39_05550.
  beta-D-Glucose 6-phosphate <=> D-Glucono-1,5-lactone 6-phosphate. beta-D-Glucose 6-phosphate + NADP+ <=> D-Glucono-1,5-lactone 6-phosphate + NADPH + H+ (R02736, EC 1.1.1.363, 1.1.1.49). Catalysed by glucose-6-phosphate 1-dehydrogenase: zwf (CKY39_05515).
  D-Glucono-1,5-lactone 6-phosphate <=> 6-Phospho-D-gluconate. D-Glucono-1,5-lactone 6-phosphate + H2O <=> 6-Phospho-D-gluconate (R02035, EC 3.1.1.31). Catalysed by 6-phosphogluconolactonase: CKY39_06460.
  6-Phospho-D-gluconate <=> D-Ribulose 5-phosphate. 6-Phospho-D-gluconate + NADP+ <=> D-Ribulose 5-phosphate + CO2 + NADPH + H+ (R01528, EC 1.1.1.44). Catalysed by 6-phosphogluconate dehydrogenase: CKY39_11595.
  6-Phospho-D-gluconate <=> D-Ribulose 5-phosphate. 6-Phospho-D-gluconate + NAD+ <=> D-Ribulose 5-phosphate + CO2 + NADH + H+ (R10221, EC 1.1.1.343). Catalysed by 6-phosphogluconate dehydrogenase: CKY39_11595.
  beta-D-Glucose 6-phosphate <=> D-Glucono-1,5-lactone 6-phosphate. beta-D-Glucose 6-phosphate + NAD+ <=> D-Glucono-1,5-lactone 6-phosphate + NADH + H+ (R10907, EC 1.1.1.363). Catalysed by glucose-6-phosphate 1-dehydrogenase: zwf.
  alpha-D-Glucose 6-phosphate <=> beta-D-Fructose 6-phosphate (R02740, EC 5.3.1.9). Catalysed by glucose-6-phosphate isomerase: CKY39_05550.
  alpha-D-Glucose 6-phosphate <=> D-Fructose 6-phosphate (R13199, EC 5.3.1.9). Catalysed by glucose-6-phosphate isomerase: CKY39_05550.
  D-Glucose 1-phosphate <=> D-Glucose 6-phosphate (R08639, EC 5.4.2.2). Catalysed by phosphoglucomutase: CKY39_17605.
  D-Glucose 6-phosphate <=> D-Glucose. ATP + D-Glucose <=> ADP + D-Glucose 6-phosphate (R00299, EC 2.7.1.2). Catalysed by glucokinase: CKY39_04945.
  D-Glucono-1,5-lactone <=> D-Gluconic acid. D-Glucono-1,5-lactone + H2O <=> D-Gluconic acid (R01519, EC 3.1.1.17). Catalysed by gluconolactonase: CKY39_11855.
  D-Gluconic acid <=> 6-Phospho-D-gluconate. ATP + D-Gluconic acid <=> ADP + 6-Phospho-D-gluconate (R01737, EC 2.7.1.12). Catalysed by gluconokinase: CKY39_11590.
  D-Glucose 6-phosphate <=> D-Fructose 6-phosphate (R00771, EC 5.3.1.9). Catalysed by glucose-6-phosphate isomerase: CKY39_05550.
  1D-myo-Inositol 3-phosphate <=> myo-Inositol. 1D-myo-Inositol 3-phosphate + H2O <=> myo-Inositol + Orthophosphate (R01187, EC 3.1.3.25). Catalysed by myo-inositol-1(or 4)-monophosphatase: CKY39_23175.
  Starch <=> D-Glucose 1-phosphate. Starch + Orthophosphate <=> Amylose + D-Glucose 1-phosphate (R02111, EC 2.4.1.1). Catalysed by glycogen phosphorylase: CKY39_02370.
  L-Homoserine <=> O-Succinyl-L-homoserine. Succinyl-CoA + L-Homoserine <=> CoA + O-Succinyl-L-homoserine (R01777, EC 2.3.1.46). Catalysed by homoserine O-acetyltransferase/O-succinyltransferase: CKY39_00740, CKY39_08210, CKY39_32965.
  Succinate <=> Succinyl-CoA. ATP + Succinate + CoA <=> ADP + Orthophosphate + Succinyl-CoA (R00405, EC 6.2.1.5). Catalysed by succinyl-CoA synthetase alpha subunit: CKY39_32470.
  Succinate <=> Fumarate. Quinone + Succinate <=> Hydroquinone + Fumarate (R02164, EC 1.3.5.1). Catalysed by succinate dehydrogenase flavoprotein subunit: CKY39_25610; succinate dehydrogenase iron-sulfur subunit: sdhB (CKY39_25615); succinate dehydrogenase cytochrome b subunit: sdhC (CKY39_25600); succinate dehydrogenase membrane anchor subunit: sdhD (CKY39_25605).
  Succinate <=> Succinyl-CoA. Succinyl-CoA + Acetate <=> Acetyl-CoA + Succinate (R10343, EC 2.8.3.18). Catalysed by succinyl-CoA:acetate CoA-transferase: CKY39_32485.
  L-Threonine <=> Glycine. L-Threonine <=> Glycine + Acetaldehyde (R00751, EC 4.1.2.48). Catalysed by threonine aldolase: CKY39_03150.
  L-Threonine <=> 2-Oxobutanoate. L-Threonine <=> 2-Oxobutanoate + Ammonia (R00996, EC 4.3.1.19). Catalysed by threonine dehydratase: CKY39_00950, CKY39_03680, ilvA, CKY39_07770.
  beta-Citronellol <=> (R)-(+)-Citronellal. beta-Citronellol + NAD+ <=> (R)-(+)-Citronellal + NADH + H+ (R10125, EC 1.1.1.-). Catalysed by citronellol/citronellal dehydrogenase: CKY39_01845.
  Penicillin <=> 6-Aminopenicillanate. Penicillin + H2O <=> Carboxylate + 6-Aminopenicillanate (R02170, EC 3.5.1.11). Catalysed by penicillin G amidase: CKY39_22615, CKY39_25055.
  Penicillin <=> Penicilloic acid. Penicillin + H2O <=> Penicilloic acid (R06363, EC 3.5.2.6). Catalysed by beta-lactamase class A: CKY39_14435.
  Fe-coproporphyrin III <=> Coproporphyrin III. Fe-coproporphyrin III + 2 H+ <=> Coproporphyrin III + Fe2+ (R11329, EC 4.99.1.9). Catalysed by protoporphyrin/coproporphyrin ferrochelatase: CKY39_15525.
  Aminofructose 6-phosphate <=> Iminoerythrose 4-phosphate. Aminofructose 6-phosphate + D-Ribose 5-phosphate <=> Iminoerythrose 4-phosphate + Sedoheptulose 7-phosphate (R06590, EC 2.2.1.1). Catalysed by transketolase: CKY39_03885, CKY39_03890, CKY39_32775.
  AMP <=> ADP. ATP + AMP <=> 2 ADP (R00127, EC 2.7.4.3). Catalysed by adenylate kinase: CKY39_16550.
  IMP <=> 1-(5'-Phosphoribosyl)-5-formamido-4-imidazolecarboxamide. IMP + H2O <=> 1-(5'-Phosphoribosyl)-5-formamido-4-imidazolecarboxamide (R01127, EC 3.5.4.10). Catalysed by phosphoribosylaminoimidazolecarboxamide formyltransferase / IMP cyclohydrolase: purH (CKY39_28330).
  IMP <=> Xanthosine 5'-phosphate. IMP + NAD+ + H2O <=> Xanthosine 5'-phosphate + NADH + H+ (R01130, EC 1.1.1.205). Catalysed by IMP dehydrogenase: CKY39_17915.
  Xanthosine 5'-phosphate <=> Xanthosine. Xanthosine 5'-phosphate + H2O <=> Xanthosine + Orthophosphate (R02719, EC 3.1.3.5). Catalysed by 5'-nucleotidase: CKY39_05380; 5'/3'-nucleotidase: CKY39_12475.
  Xanthosine <=> Xanthine. Xanthosine + Orthophosphate <=> Xanthine + alpha-D-Ribose 1-phosphate (R02297, EC 2.4.2.1). Catalysed by purine/pyrimidine-nucleoside phosphorylase: CKY39_24655.
  L-Asparagine <=> L-Aspartate. L-Asparagine + H2O <=> L-Aspartate + Ammonia (R00485, EC 3.5.1.1, 3.5.1.38). Catalysed by L-asparaginase: CKY39_16545, CKY39_18295; glutamin-(asparagin-)ase: CKY39_29475; L-asparaginase / beta-aspartyl-peptidase: CKY39_18765.
  Sulfate <=> Adenylyl sulfate. ATP + Sulfate <=> Diphosphate + Adenylyl sulfate (R00529, EC 2.7.7.4). Catalysed by sulfate adenylyltransferase subunit 1: CKY39_18835; sulfate adenylyltransferase subunit 2: CKY39_18830.
  N-Acetylornithine <=> L-Ornithine. N-Acetylornithine + H2O <=> Acetate + L-Ornithine (R00669, EC 3.5.1.16). Catalysed by acetylornithine deacetylase: argE (CKY39_01875), argE (CKY39_17870).
  Ethanol <=> Acetaldehyde. Ethanol + NAD+ <=> Acetaldehyde + NADH + H+ (R00754, EC 1.1.1.1). Catalysed by S-(hydroxymethyl)glutathione dehydrogenase / alcohol dehydrogenase: CKY39_11700.
  5-Phosphoribosylamine <=> 5-Phospho-alpha-D-ribose 1-diphosphate. 5-Phosphoribosylamine + Diphosphate + L-Glutamate <=> L-Glutamine + 5-Phospho-alpha-D-ribose 1-diphosphate + H2O (R01072, EC 2.4.2.14). Catalysed by amidophosphoribosyltransferase: CKY39_24625.
  L-Leucine <=> 4-Methyl-2-oxopentanoate. L-Leucine + 2-Oxoglutarate <=> 4-Methyl-2-oxopentanoate + L-Glutamate (R01090, EC 2.6.1.42). Catalysed by branched-chain amino acid aminotransferase: CKY39_01545.
  Butanoyl-CoA <=> Crotonoyl-CoA. Butanoyl-CoA + NAD+ <=> Crotonoyl-CoA + NADH + H+ (R01171, EC 1.3.1.44). Catalysed by enoyl-[acyl-carrier protein] reductase / trans-2-enoyl-CoA reductase (NAD+): CKY39_07635.
  Butanoyl-CoA <=> Crotonoyl-CoA. Butanoyl-CoA + FAD <=> FADH2 + Crotonoyl-CoA (R01175, EC 1.3.8.1, 1.3.8.7). Catalysed by butyryl-CoA dehydrogenase: CKY39_29380; acyl-CoA dehydrogenase: CKY39_01835, CKY39_10395, CKY39_10865, CKY39_16500, CKY39_21375, CKY39_22160, CKY39_26305, CKY39_26700, CKY39_28695, CKY39_28770, CKY39_29270.
  Phenyllactate <=> Phenylpyruvate. Phenyllactate + NAD+ <=> Phenylpyruvate + NADH + H+ (R01370, EC 1.1.1.237). Catalysed by hydroxycarboxylate dehydrogenase B: CKY39_03955.
  Phenyllactate <=> Phenylpyruvate. Phenyllactate + NADP+ <=> Phenylpyruvate + NADPH + H+ (R01371, EC 1.1.1.237). Catalysed by hydroxycarboxylate dehydrogenase B: CKY39_03955.
  alpha-D-Glucose <=> beta-D-Glucose (R01602, EC 5.1.3.3). Catalysed by aldose 1-epimerase: CKY39_05145.
  beta-D-Glucose <=> beta-D-Glucose 6-phosphate. ATP + beta-D-Glucose <=> ADP + beta-D-Glucose 6-phosphate (R01600, EC 2.7.1.2). Catalysed by glucokinase: CKY39_04945.
  Apo-[acyl-carrier protein] <=> Acyl-carrier protein. CoA + Apo-[acyl-carrier protein] <=> Adenosine 3',5'-bisphosphate + Acyl-carrier protein (R01625, EC 2.7.8.7). Catalysed by holo-[acyl-carrier protein] synthase: CKY39_25740.
  alpha-D-Glucose <=> alpha-D-Glucose 6-phosphate. ATP + alpha-D-Glucose <=> ADP + alpha-D-Glucose 6-phosphate (R01786, EC 2.7.1.2). Catalysed by glucokinase: CKY39_04945.
  (S)-3-Hydroxybutanoyl-CoA <=> Acetoacetyl-CoA. (S)-3-Hydroxybutanoyl-CoA + NAD+ <=> Acetoacetyl-CoA + NADH + H+ (R01975, EC 1.1.1.35). Catalysed by 3-hydroxyacyl-CoA dehydrogenase / enoyl-CoA hydratase / 3-hydroxybutyryl-CoA epimerase: CKY39_28800; 3-hydroxyacyl-CoA dehydrogenase / enoyl-CoA hydratase / 3-hydroxybutyryl-CoA epimerase / enoyl-CoA isomerase: CKY39_28785.
  N-Acetylornithine <=> N-Acetyl-L-glutamate 5-semialdehyde. N-Acetylornithine + 2-Oxoglutarate <=> N-Acetyl-L-glutamate 5-semialdehyde + L-Glutamate (R02283, EC 2.6.1.11). Catalysed by acetylornithine/N-succinyldiaminopimelate aminotransferase: CKY39_25435.
  Prunasin <=> Mandelonitrile. Prunasin + H2O <=> Mandelonitrile + D-Glucose (R02558, EC 3.2.1.21). Catalysed by beta-glucosidase: CKY39_14985.
  Long-chain alcohol <=> Wax ester. Long-chain acyl-CoA + Long-chain alcohol <=> CoA + Wax ester (R13459, EC 2.3.1.75). Catalysed by wax synthase / diacylglycerol O-acyltransferase: CKY39_27075, CKY39_29715.
  Prunasin <=> Amygdalin. Prunasin + D-Glucose <=> Amygdalin + H2O (R02985, EC 3.2.1.21). Catalysed by beta-glucosidase: CKY39_14985.
  (S)-3-Hydroxybutanoyl-CoA <=> Crotonoyl-CoA. (S)-3-Hydroxybutanoyl-CoA <=> Crotonoyl-CoA + H2O (R03026, EC 4.2.1.17). Catalysed by enoyl-CoA hydratase: CKY39_28430; 3-hydroxyacyl-CoA dehydrogenase / enoyl-CoA hydratase / 3-hydroxybutyryl-CoA epimerase: CKY39_28800; 3-hydroxyacyl-CoA dehydrogenase / enoyl-CoA hydratase / 3-hydroxybutyryl-CoA epimerase / enoyl-CoA isomerase: CKY39_28785.
  (S)-2-Methylbutanoyl-CoA <=> 2-Methylbut-2-enoyl-CoA. (S)-2-Methylbutanoyl-CoA + Acceptor <=> 2-Methylbut-2-enoyl-CoA + Reduced acceptor (R03172, EC 1.3.8.1, 1.3.8.7). Catalysed by butyryl-CoA dehydrogenase: CKY39_29380; acyl-CoA dehydrogenase: CKY39_01835, CKY39_10395, CKY39_10865, CKY39_16500, CKY39_21375, CKY39_22160, CKY39_26305, CKY39_26700, CKY39_28695, CKY39_28770, CKY39_29270.
  Links (S)-2-Methylbutanoyl-CoA and CoA. (S)-2-Methylbutanoyl-CoA + Enzyme N6-(dihydrolipoyl)lysine <=> CoA + [Dihydrolipoyllysine-residue (2-methylpropanoyl)transferase] S-(2-methylbutanoyl)dihydrolipoyllysine (R03174, EC 2.3.1.168). Catalysed by 2-oxoisovalerate dehydrogenase E2 component (dihydrolipoyl transacylase): CKY39_08795.
  (R)-3-(4-Hydroxyphenyl)lactate <=> 3-(4-Hydroxyphenyl)pyruvate. (R)-3-(4-Hydroxyphenyl)lactate + NAD+ <=> 3-(4-Hydroxyphenyl)pyruvate + NADH + H+ (R03337, EC 1.1.1.237). Catalysed by hydroxycarboxylate dehydrogenase B: CKY39_03955.
  (R)-3-(4-Hydroxyphenyl)lactate <=> 3-(4-Hydroxyphenyl)pyruvate. (R)-3-(4-Hydroxyphenyl)lactate + NADP+ <=> 3-(4-Hydroxyphenyl)pyruvate + NADPH + H+ (R03339, EC 1.1.1.237). Catalysed by hydroxycarboxylate dehydrogenase B: CKY39_03955.
  5-Phosphoribosylamine <=> 5'-Phosphoribosylglycinamide. ATP + 5-Phosphoribosylamine + Glycine <=> ADP + Orthophosphate + 5'-Phosphoribosylglycinamide (R04144, EC 6.3.4.13). Catalysed by phosphoribosylamine---glycine ligase: CKY39_18395.
  5'-Phosphoribosylglycinamide <=> 5'-Phosphoribosyl-N-formylglycinamide. 10-Formyltetrahydrofolate + 5'-Phosphoribosylglycinamide <=> Tetrahydrofolate + 5'-Phosphoribosyl-N-formylglycinamide (R04325, EC 2.1.2.2). Catalysed by phosphoribosylglycinamide formyltransferase 1: CKY39_26520.
  5'-Phosphoribosyl-N-formylglycinamide <=> 2-(Formamido)-N1-(5'-phosphoribosyl)acetamidine. ATP + 5'-Phosphoribosyl-N-formylglycinamide + L-Glutamine + H2O <=> ADP + Orthophosphate + 2-(Formamido)-N1-(5'-phosphoribosyl)acetamidine + L-Glutamate (R04463, EC 6.3.5.3). Catalysed by phosphoribosylformylglycinamidine synthase: CKY39_17575.
  2-(Formamido)-N1-(5'-phosphoribosyl)acetamidine <=> Aminoimidazole ribotide. ATP + 2-(Formamido)-N1-(5'-phosphoribosyl)acetamidine <=> ADP + Orthophosphate + Aminoimidazole ribotide (R04208, EC 6.3.3.1). Catalysed by phosphoribosylformylglycinamidine cyclo-ligase: CKY39_25365.
  Aminoimidazole ribotide <=> 5-Carboxyamino-1-(5-phospho-D-ribosyl)imidazole. ATP + Aminoimidazole ribotide + HCO3- <=> ADP + Orthophosphate + 5-Carboxyamino-1-(5-phospho-D-ribosyl)imidazole (R07404, EC 6.3.4.18). Catalysed by 5-(carboxyamino)imidazole ribonucleotide synthase: CKY39_31920.
  1-(5-Phospho-D-ribosyl)-5-amino-4-imidazolecarboxylate <=> 1-(5'-Phosphoribosyl)-5-amino-4-(N-succinocarboxamide)-imidazole. ATP + 1-(5-Phospho-D-ribosyl)-5-amino-4-imidazolecarboxylate + L-Aspartate <=> ADP + Orthophosphate + 1-(5'-Phosphoribosyl)-5-amino-4-(N-succinocarboxamide)-imidazole (R04591, EC 6.3.2.6). Catalysed by phosphoribosylaminoimidazole-succinocarboxamide synthase: CKY39_31950.
  1-(5'-Phosphoribosyl)-5-amino-4-imidazolecarboxamide <=> 1-(5'-Phosphoribosyl)-5-formamido-4-imidazolecarboxamide. 10-Formyltetrahydrofolate + 1-(5'-Phosphoribosyl)-5-amino-4-imidazolecarboxamide <=> Tetrahydrofolate + 1-(5'-Phosphoribosyl)-5-formamido-4-imidazolecarboxamide (R04560, EC 2.1.2.3). Catalysed by phosphoribosylaminoimidazolecarboxamide formyltransferase / IMP cyclohydrolase: purH.
  5'-Phosphoribosylglycinamide <=> 5'-Phosphoribosyl-N-formylglycinamide. Formate + ATP + 5'-Phosphoribosylglycinamide <=> ADP + Orthophosphate + 5'-Phosphoribosyl-N-formylglycinamide (R06974, EC 6.3.1.21). Catalysed by phosphoribosylglycinamide formyltransferase 2: CKY39_30460.
  (2S,3S)-3-Hydroxy-2-methylbutanoyl-CoA <=> 2-Methylacetoacetyl-CoA. (2S,3S)-3-Hydroxy-2-methylbutanoyl-CoA + NAD+ <=> 2-Methylacetoacetyl-CoA + NADH + H+ (R04203, EC 1.1.1.35). Catalysed by 3-hydroxyacyl-CoA dehydrogenase / enoyl-CoA hydratase / 3-hydroxybutyryl-CoA epimerase: CKY39_28800; 3-hydroxyacyl-CoA dehydrogenase / enoyl-CoA hydratase / 3-hydroxybutyryl-CoA epimerase / enoyl-CoA isomerase: CKY39_28785.
  (2S,3S)-3-Hydroxy-2-methylbutanoyl-CoA <=> 2-Methylbut-2-enoyl-CoA. (2S,3S)-3-Hydroxy-2-methylbutanoyl-CoA <=> 2-Methylbut-2-enoyl-CoA + H2O (R04204, EC 4.2.1.17). Catalysed by enoyl-CoA hydratase: CKY39_28430; 3-hydroxyacyl-CoA dehydrogenase / enoyl-CoA hydratase / 3-hydroxybutyryl-CoA epimerase: CKY39_28800; 3-hydroxyacyl-CoA dehydrogenase / enoyl-CoA hydratase / 3-hydroxybutyryl-CoA epimerase / enoyl-CoA isomerase: CKY39_28785.
  2-Octaprenyl-6-methoxy-1,4-benzoquinone <=> 2-Octaprenyl-3-methyl-6-methoxy-1,4-benzoquinone. 2-Octaprenyl-6-methoxy-1,4-benzoquinone + S-Adenosyl-L-methionine <=> 2-Octaprenyl-3-methyl-6-methoxy-1,4-benzoquinone + S-Adenosyl-L-homocysteine (R04990). Catalysed by demethylmenaquinone methyltransferase / 2-methoxy-6-polyprenyl-1,4-benzoquinol methylase: CKY39_18405.
  Ethanol <=> Acetaldehyde. Ethanol + 2 Ferricytochrome c <=> 2 Ferrocytochrome c + Acetaldehyde + 2 H+ (R05198, EC 1.1.2.8). Catalysed by alcohol dehydrogenase (cytochrome c): CKY39_11320.
  2-Octaprenyl-3-methyl-5-hydroxy-6-methoxy-1,4-benzoquinone <=> Ubiquinone-8. 2-Octaprenyl-3-methyl-5-hydroxy-6-methoxy-1,4-benzoquinone + S-Adenosyl-L-methionine <=> Ubiquinone-8 + S-Adenosyl-L-homocysteine (R05614, EC 2.1.1.64). Catalysed by 2-polyprenyl-6-hydroxyphenyl methylase / 3-demethylubiquinone-9 3-methyltransferase: CKY39_10145.
  Very-long-chain acyl-CoA <=> Very-long-chain alpha-carboxyacyl-CoA. ATP + Very-long-chain acyl-CoA + HCO3- <=> ADP + Orthophosphate + Very-long-chain alpha-carboxyacyl-CoA (R13256, EC 6.4.1.-). Catalysed by acetyl-CoA/propionyl-CoA/long-chain acyl-CoA carboxylase, biotin carboxylase, biotin carboxyl carrier protein: CKY39_31705.
  UDP-glucose <=> D-Glucose 1-phosphate. UTP + D-Glucose 1-phosphate <=> Diphosphate + UDP-glucose (R00289, EC 2.7.7.9). Catalysed by UTP--glucose-1-phosphate uridylyltransferase: galU (CKY39_26370).
  D-Fructose <=> D-Fructose 6-phosphate. ATP + D-Fructose <=> ADP + D-Fructose 6-phosphate (R00760, EC 2.7.1.4). Catalysed by fructokinase: CKY39_05610.
  Sucrose <=> D-Fructose. Sucrose + H2O <=> D-Fructose + D-Glucose (R00801, EC 3.2.1.20). Catalysed by alpha-glucosidase: CKY39_02400.
  UDP-glucose <=> alpha,alpha'-Trehalose 6-phosphate. UDP-glucose + alpha-D-Glucose 6-phosphate <=> UDP + alpha,alpha'-Trehalose 6-phosphate (R02737, EC 2.4.1.15). Catalysed by trehalose 6-phosphate synthase: otsA (CKY39_05030).
  alpha,alpha'-Trehalose 6-phosphate <=> alpha,alpha-Trehalose. alpha,alpha'-Trehalose 6-phosphate + H2O <=> alpha,alpha-Trehalose + Orthophosphate (R02778, EC 3.1.3.12). Catalysed by trehalose 6-phosphate phosphatase: otsB (CKY39_05020).
  (S)-3-Methyl-2-oxopentanoic acid + Enzyme N6-(lipoyl)lysine <=> [Dihydrolipoyllysine-residue (2-methylpropanoyl)transferase] S-(2-methylbutanoyl)dihydrolipoyllysine + CO2 (R04225, EC 1.2.4.4). Catalysed by 2-oxoisovalerate dehydrogenase E1 component subunit beta: CKY39_08800.
  Prephytoene diphosphate <=> all-trans-Phytoene + Diphosphate (R07270, EC 2.5.1.32). Catalysed by 15-cis-phytoene synthase: hpnD.
  Enzyme N6-(dihydrolipoyl)lysine + NAD+ <=> Enzyme N6-(lipoyl)lysine + NADH + H+ (R07618, EC 1.8.1.4). Catalysed by dihydrolipoyl dehydrogenase: lpdA.

## Other genes on the map
  CKY39_25835: phosphate acetyltransferase PlsX [K03621; EC 2.3.1.274]
  CKY39_24430: ornithine monooxygenase [K10531; EC 1.14.13.195, 1.14.13.196]

The pathway described above: Biosynthesis of secondary metabolites - Variovorax boronicumulans
KEGG pathway vbo01110

## Modules complete in this genome
  Valine/isoleucine biosynthesis, pyruvate => valine / 2-oxobutanoate => isoleucine (M00019)
  Cysteine biosynthesis, serine => cysteine (M00021)
  Phenylalanine biosynthesis, chorismate => phenylpyruvate => phenylalanine (M00024)
  Riboflavin biosynthesis, plants and bacteria, GTP => riboflavin/FMN/FAD (M00125)
  C10-C20 isoprenoid biosynthesis, bacteria (M00364)
  Histidine biosynthesis, PRPP => histidine (M00026)
  Glyoxylate cycle (M00012)
  Pantothenate biosynthesis, valine/L-aspartate => pantothenate (M00119)
  Threonine biosynthesis, aspartate => homoserine => threonine (M00018)
  Leucine biosynthesis, 2-oxoisovalerate => 2-oxoisocaproate (M00432)

## Related pathways
  Glycolysis / Gluconeogenesis; Citrate cycle (TCA cycle); Pentose phosphate pathway; Ascorbate and aldarate metabolism; Steroid biosynthesis; Ubiquinone and other terpenoid-quinone biosynthesis; Arginine biosynthesis; Purine metabolism; Alanine, aspartate and glutamate metabolism; Glycine, serine and threonine metabolism; Monobactam biosynthesis; Cysteine and methionine metabolism; Valine, leucine and isoleucine degradation; Valine, leucine and isoleucine biosynthesis; Lysine biosynthesis; Penicillin and cephalosporin biosynthesis; Carbapenem biosynthesis; Histidine metabolism; Tryptophan metabolism; Phenylalanine, tyrosine and tryptophan biosynthesis; Novobiocin biosynthesis; Phenazine biosynthesis; Phosphonate and phosphinate metabolism; Cyanoamino acid metabolism; Starch and sucrose metabolism; Streptomycin biosynthesis; Polyketide sugar unit biosynthesis; Glycerophospholipid metabolism; alpha-Linolenic acid metabolism; Glyoxylate and dicarboxylate metabolism; Butanoate metabolism; Riboflavin metabolism; Pantothenate and CoA biosynthesis; Porphyrin metabolism; Terpenoid backbone biosynthesis; Carotenoid biosynthesis; Biosynthesis of various plant secondary metabolites
